Reactions with no subsystem in Saccharomyces cerevisiae S288C (part 11 of 25)
Subsystem of GECKO model of TFA model of The Consensus Genome-Scale Metabolic Model of Yeast (SchubertP/DeleteriousGenes), a genome-scale metabolic model of Saccharomyces cerevisiae S288C. It holds 4794 reactions and 1145 genes.

reaction | equation | compartment | EC | gene rule | PMID
V_FU_PETHCT: forward use variable for PETHCT | 1000 flux forward coupling for R_PETHCT => 1000 ∆rG' forward coupling for R_PETHCT | cytoplasm | - | - | -
V_DRG_PETHCT: transformed Gibbs energy of reaction for PETHCT | ∆rG' for R_PETHCT <=> ∆rG' forward coupling for R_PETHCT | cytoplasm | - | - | -
V_FU_PFK: forward use variable for PFK | 1000 flux forward coupling for R_PFK => 1000 ∆rG' forward coupling for R_PFK | cytoplasm | - | - | -
V_DRG_PFK: transformed Gibbs energy of reaction for PFK | ∆rG' for R_PFK <=> ∆rG' forward coupling for R_PFK | cytoplasm | - | - | -
V_FU_PFK26: forward use variable for PFK26 | 1000 flux forward coupling for R_PFK26 => 1000 ∆rG' forward coupling for R_PFK26 | cytoplasm | - | - | -
V_DRG_PFK26: transformed Gibbs energy of reaction for PFK26 | ∆rG' for R_PFK26 <=> ∆rG' forward coupling for R_PFK26 | cytoplasm | - | - | -
V_FU_PFK26_1: forward use variable for PFK26_1 | 1000 flux forward coupling for R_PFK26_1 => 1000 ∆rG' forward coupling for R_PFK26_1 | cytoplasm | - | - | -
V_DRG_PFK26_1: transformed Gibbs energy of reaction for PFK26_1 | ∆rG' for R_PFK26_1 <=> ∆rG' forward coupling for R_PFK26_1 | cytoplasm | - | - | -
V_RU_PGI: reverse use variable for PGI | 1000 flux reverse coupling for R_PGI => 1000 ∆rG' reverse coupling for R_PGI + simultaneous use for R_PGI | cytoplasm | - | - | -
V_DRG_PGI: transformed Gibbs energy of reaction for PGI | ∆rG' for R_PGI + ∆rG' reverse coupling for R_PGI <=> ∆rG' forward coupling for R_PGI | cytoplasm | - | - | -
V_FU_PGI: forward use variable for PGI | 1000 flux forward coupling for R_PGI => 1000 ∆rG' forward coupling for R_PGI + simultaneous use for R_PGI | cytoplasm | - | - | -
V_FU_PGLYCP: forward use variable for PGLYCP | 1000 flux forward coupling for R_PGLYCP => 1000 ∆rG' forward coupling for R_PGLYCP | cytoplasm | - | - | -
V_DRG_PGLYCP: transformed Gibbs energy of reaction for PGLYCP | ∆rG' for R_PGLYCP <=> ∆rG' forward coupling for R_PGLYCP | cytoplasm | - | - | -
V_RU_PGMT: reverse use variable for PGMT | 1000 flux reverse coupling for R_PGMT => 1000 ∆rG' reverse coupling for R_PGMT + simultaneous use for R_PGMT | cytoplasm | - | - | -
V_DRG_PGMT: transformed Gibbs energy of reaction for PGMT | ∆rG' for R_PGMT + ∆rG' reverse coupling for R_PGMT <=> ∆rG' forward coupling for R_PGMT | cytoplasm | - | - | -
V_FU_PGMT: forward use variable for PGMT | 1000 flux forward coupling for R_PGMT => 1000 ∆rG' forward coupling for R_PGMT + simultaneous use for R_PGMT | cytoplasm | - | - | -
V_FU_PHEACt: forward use variable for PHEACt | 1000 flux forward coupling for R_PHEACt => 1000 ∆rG' forward coupling for R_PHEACt | cytoplasm | - | - | -
V_DRG_PHEACt: transformed Gibbs energy of reaction for PHEACt | ∆rG' for R_PHEACt <=> ∆rG' forward coupling for R_PHEACt | cytoplasm | - | - | -
V_RU_PHETA1: reverse use variable for PHETA1 | 1000 flux reverse coupling for R_PHETA1 => 1000 ∆rG' reverse coupling for R_PHETA1 + simultaneous use for R_PHETA1 | cytoplasm | - | - | -
V_DRG_PHETA1: transformed Gibbs energy of reaction for PHETA1 | ∆rG' for R_PHETA1 + ∆rG' reverse coupling for R_PHETA1 <=> ∆rG' forward coupling for R_PHETA1 | cytoplasm | - | - | -
V_FU_PHETA1: forward use variable for PHETA1 | 1000 flux forward coupling for R_PHETA1 => 1000 ∆rG' forward coupling for R_PHETA1 + simultaneous use for R_PHETA1 | cytoplasm | - | - | -
V_FU_PHEt2r: forward use variable for PHEt2r | 1000 flux forward coupling for R_PHEt2r => 1000 ∆rG' forward coupling for R_PHEt2r | cytoplasm | - | - | -
V_FU_PHEtm: forward use variable for PHEtm | 1000 flux forward coupling for R_PHEtm => 1000 ∆rG' forward coupling for R_PHEtm | cytoplasm | - | - | -
V_DRG_PHEtm: transformed Gibbs energy of reaction for PHEtm | ∆rG' for R_PHEtm <=> ∆rG' forward coupling for R_PHEtm | cytoplasm | - | - | -
V_FU_PIt2m: forward use variable for PIt2m | 1000 flux forward coupling for R_PIt2m => 1000 ∆rG' forward coupling for R_PIt2m | cytoplasm | - | - | -
V_DRG_PIt2m: transformed Gibbs energy of reaction for PIt2m | ∆rG' for R_PIt2m <=> ∆rG' forward coupling for R_PIt2m | cytoplasm | - | - | -
V_FU_PIt2r: forward use variable for PIt2r | 1000 flux forward coupling for R_PIt2r => 1000 ∆rG' forward coupling for R_PIt2r | cytoplasm | - | - | -
V_DRG_PIt2r: transformed Gibbs energy of reaction for PIt2r | ∆rG' for R_PIt2r <=> ∆rG' forward coupling for R_PIt2r | cytoplasm | - | - | -
V_RU_PItg: reverse use variable for PItg | 1000 flux reverse coupling for R_PItg => 1000 ∆rG' reverse coupling for R_PItg + simultaneous use for R_PItg | cytoplasm | - | - | -
V_DRG_PItg: transformed Gibbs energy of reaction for PItg | ∆rG' for R_PItg + ∆rG' reverse coupling for R_PItg <=> ∆rG' forward coupling for R_PItg | cytoplasm | - | - | -
V_FU_PItg: forward use variable for PItg | 1000 flux forward coupling for R_PItg => 1000 ∆rG' forward coupling for R_PItg + simultaneous use for R_PItg | cytoplasm | - | - | -
V_RU_PMANM: reverse use variable for PMANM | 1000 flux reverse coupling for R_PMANM => 1000 ∆rG' reverse coupling for R_PMANM + simultaneous use for R_PMANM | cytoplasm | - | - | -
V_DRG_PMANM: transformed Gibbs energy of reaction for PMANM | ∆rG' for R_PMANM + ∆rG' reverse coupling for R_PMANM <=> ∆rG' forward coupling for R_PMANM | cytoplasm | - | - | -
V_FU_PMANM: forward use variable for PMANM | 1000 flux forward coupling for R_PMANM => 1000 ∆rG' forward coupling for R_PMANM + simultaneous use for R_PMANM | cytoplasm | - | - | -
V_FU_PMEVK: forward use variable for PMEVK | 1000 flux forward coupling for R_PMEVK => 1000 ∆rG' forward coupling for R_PMEVK | cytoplasm | - | - | -
V_DRG_PMEVK: transformed Gibbs energy of reaction for PMEVK | ∆rG' for R_PMEVK <=> ∆rG' forward coupling for R_PMEVK | cytoplasm | - | - | -
V_FU_PMPK: forward use variable for PMPK | 1000 flux forward coupling for R_PMPK => 1000 ∆rG' forward coupling for R_PMPK | cytoplasm | - | - | -
V_DRG_PMPK: transformed Gibbs energy of reaction for PMPK | ∆rG' for R_PMPK <=> ∆rG' forward coupling for R_PMPK | cytoplasm | - | - | -
V_RU_PMTCOAFABP1tc: reverse use variable for PMTCOAFABP1tc | 1000 flux reverse coupling for R_PMTCOAFABP1tc => 1000 ∆rG' reverse coupling for R_PMTCOAFABP1tc + simultaneous use for R_PMTCOAFABP1tc | cytoplasm | - | - | -
V_DRG_PMTCOAFABP1tc: transformed Gibbs energy of reaction for PMTCOAFABP1tc | ∆rG' for R_PMTCOAFABP1tc + ∆rG' reverse coupling for R_PMTCOAFABP1tc <=> ∆rG' forward coupling for R_PMTCOAFABP1tc | cytoplasm | - | - | -
V_FU_PMTCOAFABP1tc: forward use variable for PMTCOAFABP1tc | 1000 flux forward coupling for R_PMTCOAFABP1tc => 1000 ∆rG' forward coupling for R_PMTCOAFABP1tc + simultaneous use for R_PMTCOAFABP1tc | cytoplasm | - | - | -
V_FU_PNTOt2: forward use variable for PNTOt2 | 1000 flux forward coupling for R_PNTOt2 => 1000 ∆rG' forward coupling for R_PNTOt2 | cytoplasm | - | - | -
V_FU_POLYAO: forward use variable for POLYAO | 1000 flux forward coupling for R_POLYAO => 1000 ∆rG' forward coupling for R_POLYAO | cytoplasm | - | - | -
V_DRG_POLYAO: transformed Gibbs energy of reaction for POLYAO | ∆rG' for R_POLYAO <=> ∆rG' forward coupling for R_POLYAO | cytoplasm | - | - | -
V_FU_POLYAO2: forward use variable for POLYAO2 | 1000 flux forward coupling for R_POLYAO2 => 1000 ∆rG' forward coupling for R_POLYAO2 | cytoplasm | - | - | -
V_DRG_POLYAO2: transformed Gibbs energy of reaction for POLYAO2 | ∆rG' for R_POLYAO2 <=> ∆rG' forward coupling for R_POLYAO2 | cytoplasm | - | - | -
V_FU_POLYAO3: forward use variable for POLYAO3 | 1000 flux forward coupling for R_POLYAO3 => 1000 ∆rG' forward coupling for R_POLYAO3 | cytoplasm | - | - | -
V_DRG_POLYAO3: transformed Gibbs energy of reaction for POLYAO3 | ∆rG' for R_POLYAO3 <=> ∆rG' forward coupling for R_POLYAO3 | cytoplasm | - | - | -
V_FU_PPA: forward use variable for PPA | 1000 flux forward coupling for R_PPA => 1000 ∆rG' forward coupling for R_PPA | cytoplasm | - | - | -
V_DRG_PPA: transformed Gibbs energy of reaction for PPA | ∆rG' for R_PPA <=> ∆rG' forward coupling for R_PPA | cytoplasm | - | - | -
V_FU_PPAm: forward use variable for PPAm | 1000 flux forward coupling for R_PPAm => 1000 ∆rG' forward coupling for R_PPAm | cytoplasm | - | - | -
V_DRG_PPAm: transformed Gibbs energy of reaction for PPAm | ∆rG' for R_PPAm <=> ∆rG' forward coupling for R_PPAm | cytoplasm | - | - | -
V_FU_PPBNGS: forward use variable for PPBNGS | 1000 flux forward coupling for R_PPBNGS => 1000 ∆rG' forward coupling for R_PPBNGS | cytoplasm | - | - | -
V_DRG_PPBNGS: transformed Gibbs energy of reaction for PPBNGS | ∆rG' for R_PPBNGS <=> ∆rG' forward coupling for R_PPBNGS | cytoplasm | - | - | -
V_FU_PPCK: forward use variable for PPCK | 1000 flux forward coupling for R_PPCK => 1000 ∆rG' forward coupling for R_PPCK | cytoplasm | - | - | -
V_DRG_PPCK: transformed Gibbs energy of reaction for PPCK | ∆rG' for R_PPCK <=> ∆rG' forward coupling for R_PPCK | cytoplasm | - | - | -
V_FU_PPCOAtm: forward use variable for PPCOAtm | 1000 flux forward coupling for R_PPCOAtm => 1000 ∆rG' forward coupling for R_PPCOAtm | cytoplasm | - | - | -
V_DRG_PPCOAtm: transformed Gibbs energy of reaction for PPCOAtm | ∆rG' for R_PPCOAtm <=> ∆rG' forward coupling for R_PPCOAtm | cytoplasm | - | - | -
V_FU_PPI2t2: forward use variable for PPI2t2 | 1000 flux forward coupling for R_PPI2t2 => 1000 ∆rG' forward coupling for R_PPI2t2 | cytoplasm | - | - | -
V_RU_PPIterm: reverse use variable for PPIterm | 1000 flux reverse coupling for R_PPIterm => 1000 ∆rG' reverse coupling for R_PPIterm + simultaneous use for R_PPIterm | cytoplasm | - | - | -
V_DRG_PPIterm: transformed Gibbs energy of reaction for PPIterm | ∆rG' for R_PPIterm + ∆rG' reverse coupling for R_PPIterm <=> ∆rG' forward coupling for R_PPIterm | cytoplasm | - | - | -
V_FU_PPIterm: forward use variable for PPIterm | 1000 flux forward coupling for R_PPIterm => 1000 ∆rG' forward coupling for R_PPIterm + simultaneous use for R_PPIterm | cytoplasm | - | - | -
V_RU_PPItlp: reverse use variable for PPItlp | 1000 flux reverse coupling for R_PPItlp => 1000 ∆rG' reverse coupling for R_PPItlp + simultaneous use for R_PPItlp | cytoplasm | - | - | -
V_DRG_PPItlp: transformed Gibbs energy of reaction for PPItlp | ∆rG' for R_PPItlp + ∆rG' reverse coupling for R_PPItlp <=> ∆rG' forward coupling for R_PPItlp | cytoplasm | - | - | -
V_FU_PPItlp: forward use variable for PPItlp | 1000 flux forward coupling for R_PPItlp => 1000 ∆rG' forward coupling for R_PPItlp + simultaneous use for R_PPItlp | cytoplasm | - | - | -
V_RU_PPItm: reverse use variable for PPItm | 1000 flux reverse coupling for R_PPItm => 1000 ∆rG' reverse coupling for R_PPItm + simultaneous use for R_PPItm | cytoplasm | - | - | -
V_DRG_PPItm: transformed Gibbs energy of reaction for PPItm | ∆rG' for R_PPItm + ∆rG' reverse coupling for R_PPItm <=> ∆rG' forward coupling for R_PPItm | cytoplasm | - | - | -
V_FU_PPItm: forward use variable for PPItm | 1000 flux forward coupling for R_PPItm => 1000 ∆rG' forward coupling for R_PPItm + simultaneous use for R_PPItm | cytoplasm | - | - | -
V_RU_PPItx: reverse use variable for PPItx | 1000 flux reverse coupling for R_PPItx => 1000 ∆rG' reverse coupling for R_PPItx + simultaneous use for R_PPItx | cytoplasm | - | - | -
V_DRG_PPItx: transformed Gibbs energy of reaction for PPItx | ∆rG' for R_PPItx + ∆rG' reverse coupling for R_PPItx <=> ∆rG' forward coupling for R_PPItx | cytoplasm | - | - | -
V_FU_PPItx: forward use variable for PPItx | 1000 flux forward coupling for R_PPItx => 1000 ∆rG' forward coupling for R_PPItx + simultaneous use for R_PPItx | cytoplasm | - | - | -
V_FU_PPND2: forward use variable for PPND2 | 1000 flux forward coupling for R_PPND2 => 1000 ∆rG' forward coupling for R_PPND2 | cytoplasm | - | - | -
V_DRG_PPND2: transformed Gibbs energy of reaction for PPND2 | ∆rG' for R_PPND2 <=> ∆rG' forward coupling for R_PPND2 | cytoplasm | - | - | -
V_FU_PPNDH: forward use variable for PPNDH | 1000 flux forward coupling for R_PPNDH => 1000 ∆rG' forward coupling for R_PPNDH | cytoplasm | - | - | -
V_DRG_PPNDH: transformed Gibbs energy of reaction for PPNDH | ∆rG' for R_PPNDH <=> ∆rG' forward coupling for R_PPNDH | cytoplasm | - | - | -
V_FU_PPYRDC: forward use variable for PPYRDC | 1000 flux forward coupling for R_PPYRDC => 1000 ∆rG' forward coupling for R_PPYRDC | cytoplasm | - | - | -
V_DRG_PPYRDC: transformed Gibbs energy of reaction for PPYRDC | ∆rG' for R_PPYRDC <=> ∆rG' forward coupling for R_PPYRDC | cytoplasm | - | - | -
V_FU_PRAIi: forward use variable for PRAIi | 1000 flux forward coupling for R_PRAIi => 1000 ∆rG' forward coupling for R_PRAIi | cytoplasm | - | - | -
V_DRG_PRAIi: transformed Gibbs energy of reaction for PRAIi | ∆rG' for R_PRAIi <=> ∆rG' forward coupling for R_PRAIi | cytoplasm | - | - | -
V_FU_PROt2r: forward use variable for PROt2r | 1000 flux forward coupling for R_PROt2r => 1000 ∆rG' forward coupling for R_PROt2r | cytoplasm | - | - | -
V_RU_PROtm: reverse use variable for PROtm | 1000 flux reverse coupling for R_PROtm => 1000 ∆rG' reverse coupling for R_PROtm + simultaneous use for R_PROtm | cytoplasm | - | - | -
V_DRG_PROtm: transformed Gibbs energy of reaction for PROtm | ∆rG' for R_PROtm + ∆rG' reverse coupling for R_PROtm <=> ∆rG' forward coupling for R_PROtm | cytoplasm | - | - | -
V_FU_PROtm: forward use variable for PROtm | 1000 flux forward coupling for R_PROtm => 1000 ∆rG' forward coupling for R_PROtm + simultaneous use for R_PROtm | cytoplasm | - | - | -
V_FU_PRPPS: forward use variable for PRPPS | 1000 flux forward coupling for R_PRPPS => 1000 ∆rG' forward coupling for R_PRPPS | cytoplasm | - | - | -
V_DRG_PRPPS: transformed Gibbs energy of reaction for PRPPS | ∆rG' for R_PRPPS <=> ∆rG' forward coupling for R_PRPPS | cytoplasm | - | - | -
V_RU_PRPPtm: reverse use variable for PRPPtm | 1000 flux reverse coupling for R_PRPPtm => 1000 ∆rG' reverse coupling for R_PRPPtm + simultaneous use for R_PRPPtm | cytoplasm | - | - | -
V_DRG_PRPPtm: transformed Gibbs energy of reaction for PRPPtm | ∆rG' for R_PRPPtm + ∆rG' reverse coupling for R_PRPPtm <=> ∆rG' forward coupling for R_PRPPtm | cytoplasm | - | - | -
V_FU_PRPPtm: forward use variable for PRPPtm | 1000 flux forward coupling for R_PRPPtm => 1000 ∆rG' forward coupling for R_PRPPtm + simultaneous use for R_PRPPtm | cytoplasm | - | - | -
V_FU_PSCVT: forward use variable for PSCVT | 1000 flux forward coupling for R_PSCVT => 1000 ∆rG' forward coupling for R_PSCVT | cytoplasm | - | - | -
V_DRG_PSCVT: transformed Gibbs energy of reaction for PSCVT | ∆rG' for R_PSCVT <=> ∆rG' forward coupling for R_PSCVT | cytoplasm | - | - | -
V_FU_PSERT: forward use variable for PSERT | 1000 flux forward coupling for R_PSERT => 1000 ∆rG' forward coupling for R_PSERT | cytoplasm | - | - | -
V_DRG_PSERT: transformed Gibbs energy of reaction for PSERT | ∆rG' for R_PSERT <=> ∆rG' forward coupling for R_PSERT | cytoplasm | - | - | -
V_FU_PSER_Lt6: forward use variable for PSER_Lt6 | 1000 flux forward coupling for R_PSER_Lt6 => 1000 ∆rG' forward coupling for R_PSER_Lt6 | cytoplasm | - | - | -
V_FU_PSP_L: forward use variable for PSP_L | 1000 flux forward coupling for R_PSP_L => 1000 ∆rG' forward coupling for R_PSP_L | cytoplasm | - | - | -
V_DRG_PSP_L: transformed Gibbs energy of reaction for PSP_L | ∆rG' for R_PSP_L <=> ∆rG' forward coupling for R_PSP_L | cytoplasm | - | - | -
V_FU_PTE2x: forward use variable for PTE2x | 1000 flux forward coupling for R_PTE2x => 1000 ∆rG' forward coupling for R_PTE2x | cytoplasm | - | - | -
V_DRG_PTE2x: transformed Gibbs energy of reaction for PTE2x | ∆rG' for R_PTE2x <=> ∆rG' forward coupling for R_PTE2x | cytoplasm | - | - | -
V_FU_PTE8x: forward use variable for PTE8x | 1000 flux forward coupling for R_PTE8x => 1000 ∆rG' forward coupling for R_PTE8x | cytoplasm | - | - | -
V_DRG_PTE8x: transformed Gibbs energy of reaction for PTE8x | ∆rG' for R_PTE8x <=> ∆rG' forward coupling for R_PTE8x | cytoplasm | - | - | -
V_FU_PTE9x: forward use variable for PTE9x | 1000 flux forward coupling for R_PTE9x => 1000 ∆rG' forward coupling for R_PTE9x | cytoplasm | - | - | -
V_DRG_PTE9x: transformed Gibbs energy of reaction for PTE9x | ∆rG' for R_PTE9x <=> ∆rG' forward coupling for R_PTE9x | cytoplasm | - | - | -
V_FU_PTRCt3i: forward use variable for PTRCt3i | 1000 flux forward coupling for R_PTRCt3i => 1000 ∆rG' forward coupling for R_PTRCt3i | cytoplasm | - | - | -
V_DRG_PTRCt3i: transformed Gibbs energy of reaction for PTRCt3i | ∆rG' for R_PTRCt3i <=> ∆rG' forward coupling for R_PTRCt3i | cytoplasm | - | - | -
V_FU_PTRCtex2: forward use variable for PTRCtex2 | 1000 flux forward coupling for R_PTRCtex2 => 1000 ∆rG' forward coupling for R_PTRCtex2 | cytoplasm | - | - | -
V_DRG_PTRCtex2: transformed Gibbs energy of reaction for PTRCtex2 | ∆rG' for R_PTRCtex2 <=> ∆rG' forward coupling for R_PTRCtex2 | cytoplasm | - | - | -
V_FU_PYAM5PO: forward use variable for PYAM5PO | 1000 flux forward coupling for R_PYAM5PO => 1000 ∆rG' forward coupling for R_PYAM5PO | cytoplasm | - | - | -
V_DRG_PYAM5PO: transformed Gibbs energy of reaction for PYAM5PO | ∆rG' for R_PYAM5PO <=> ∆rG' forward coupling for R_PYAM5PO | cytoplasm | - | - | -
V_FU_PYDAMK: forward use variable for PYDAMK | 1000 flux forward coupling for R_PYDAMK => 1000 ∆rG' forward coupling for R_PYDAMK | cytoplasm | - | - | -
V_DRG_PYDAMK: transformed Gibbs energy of reaction for PYDAMK | ∆rG' for R_PYDAMK <=> ∆rG' forward coupling for R_PYDAMK | cytoplasm | - | - | -
V_FU_PYDXK: forward use variable for PYDXK | 1000 flux forward coupling for R_PYDXK => 1000 ∆rG' forward coupling for R_PYDXK | cytoplasm | - | - | -
V_DRG_PYDXK: transformed Gibbs energy of reaction for PYDXK | ∆rG' for R_PYDXK <=> ∆rG' forward coupling for R_PYDXK | cytoplasm | - | - | -
V_FU_PYDXNK: forward use variable for PYDXNK | 1000 flux forward coupling for R_PYDXNK => 1000 ∆rG' forward coupling for R_PYDXNK | cytoplasm | - | - | -
V_DRG_PYDXNK: transformed Gibbs energy of reaction for PYDXNK | ∆rG' for R_PYDXNK <=> ∆rG' forward coupling for R_PYDXNK | cytoplasm | - | - | -
V_FU_PYDXNO: forward use variable for PYDXNO | 1000 flux forward coupling for R_PYDXNO => 1000 ∆rG' forward coupling for R_PYDXNO | cytoplasm | - | - | -
V_DRG_PYDXNO: transformed Gibbs energy of reaction for PYDXNO | ∆rG' for R_PYDXNO <=> ∆rG' forward coupling for R_PYDXNO | cytoplasm | - | - | -
V_FU_PYDXO: forward use variable for PYDXO | 1000 flux forward coupling for R_PYDXO => 1000 ∆rG' forward coupling for R_PYDXO | cytoplasm | - | - | -
V_DRG_PYDXO: transformed Gibbs energy of reaction for PYDXO | ∆rG' for R_PYDXO <=> ∆rG' forward coupling for R_PYDXO | cytoplasm | - | - | -
V_RU_PYDXOR: reverse use variable for PYDXOR | 1000 flux reverse coupling for R_PYDXOR => 1000 ∆rG' reverse coupling for R_PYDXOR + simultaneous use for R_PYDXOR | cytoplasm | - | - | -
V_DRG_PYDXOR: transformed Gibbs energy of reaction for PYDXOR | ∆rG' for R_PYDXOR + ∆rG' reverse coupling for R_PYDXOR <=> ∆rG' forward coupling for R_PYDXOR | cytoplasm | - | - | -
V_FU_PYDXOR: forward use variable for PYDXOR | 1000 flux forward coupling for R_PYDXOR => 1000 ∆rG' forward coupling for R_PYDXOR + simultaneous use for R_PYDXOR | cytoplasm | - | - | -
V_RU_PYDXS: reverse use variable for PYDXS | 1000 flux reverse coupling for R_PYDXS => 1000 ∆rG' reverse coupling for R_PYDXS + simultaneous use for R_PYDXS | cytoplasm | - | - | -
V_DRG_PYDXS: transformed Gibbs energy of reaction for PYDXS | ∆rG' for R_PYDXS + ∆rG' reverse coupling for R_PYDXS <=> ∆rG' forward coupling for R_PYDXS | cytoplasm | - | - | -
V_FU_PYDXS: forward use variable for PYDXS | 1000 flux forward coupling for R_PYDXS => 1000 ∆rG' forward coupling for R_PYDXS + simultaneous use for R_PYDXS | cytoplasm | - | - | -
V_FU_PYK: forward use variable for PYK | 1000 flux forward coupling for R_PYK => 1000 ∆rG' forward coupling for R_PYK | cytoplasm | - | - | -
V_DRG_PYK: transformed Gibbs energy of reaction for PYK | ∆rG' for R_PYK <=> ∆rG' forward coupling for R_PYK | cytoplasm | - | - | -
V_FU_PYRDC: forward use variable for PYRDC | 1000 flux forward coupling for R_PYRDC => 1000 ∆rG' forward coupling for R_PYRDC | cytoplasm | - | - | -
V_DRG_PYRDC: transformed Gibbs energy of reaction for PYRDC | ∆rG' for R_PYRDC <=> ∆rG' forward coupling for R_PYRDC | cytoplasm | - | - | -
V_FU_PYRDC2: forward use variable for PYRDC2 | 1000 flux forward coupling for R_PYRDC2 => 1000 ∆rG' forward coupling for R_PYRDC2 | cytoplasm | - | - | -
V_DRG_PYRDC2: transformed Gibbs energy of reaction for PYRDC2 | ∆rG' for R_PYRDC2 <=> ∆rG' forward coupling for R_PYRDC2 | cytoplasm | - | - | -
V_RU_PYRt2: reverse use variable for PYRt2 | 1000 flux reverse coupling for R_PYRt2 => 1000 ∆rG' reverse coupling for R_PYRt2 + simultaneous use for R_PYRt2 | cytoplasm | - | - | -
V_DRG_PYRt2: transformed Gibbs energy of reaction for PYRt2 | ∆rG' for R_PYRt2 + ∆rG' reverse coupling for R_PYRt2 <=> ∆rG' forward coupling for R_PYRt2 | cytoplasm | - | - | -
V_FU_PYRt2: forward use variable for PYRt2 | 1000 flux forward coupling for R_PYRt2 => 1000 ∆rG' forward coupling for R_PYRt2 + simultaneous use for R_PYRt2 | cytoplasm | - | - | -
V_FU_PYRt2m: forward use variable for PYRt2m | 1000 flux forward coupling for R_PYRt2m => 1000 ∆rG' forward coupling for R_PYRt2m | cytoplasm | - | - | -
V_DRG_PYRt2m: transformed Gibbs energy of reaction for PYRt2m | ∆rG' for R_PYRt2m <=> ∆rG' forward coupling for R_PYRt2m | cytoplasm | - | - | -
V_RU_QULNtm: reverse use variable for QULNtm | 1000 flux reverse coupling for R_QULNtm => 1000 ∆rG' reverse coupling for R_QULNtm + simultaneous use for R_QULNtm | cytoplasm | - | - | -
V_DRG_QULNtm: transformed Gibbs energy of reaction for QULNtm | ∆rG' for R_QULNtm + ∆rG' reverse coupling for R_QULNtm <=> ∆rG' forward coupling for R_QULNtm | cytoplasm | - | - | -
V_FU_QULNtm: forward use variable for QULNtm | 1000 flux forward coupling for R_QULNtm => 1000 ∆rG' forward coupling for R_QULNtm + simultaneous use for R_QULNtm | cytoplasm | - | - | -
V_FU_RBFK: forward use variable for RBFK | 1000 flux forward coupling for R_RBFK => 1000 ∆rG' forward coupling for R_RBFK | cytoplasm | - | - | -
V_DRG_RBFK: transformed Gibbs energy of reaction for RBFK | ∆rG' for R_RBFK <=> ∆rG' forward coupling for R_RBFK | cytoplasm | - | - | -
V_FU_RBFKm: forward use variable for RBFKm | 1000 flux forward coupling for R_RBFKm => 1000 ∆rG' forward coupling for R_RBFKm | cytoplasm | - | - | -
V_DRG_RBFKm: transformed Gibbs energy of reaction for RBFKm | ∆rG' for R_RBFKm <=> ∆rG' forward coupling for R_RBFKm | cytoplasm | - | - | -
V_FU_RBK: forward use variable for RBK | 1000 flux forward coupling for R_RBK => 1000 ∆rG' forward coupling for R_RBK | cytoplasm | - | - | -
V_DRG_RBK: transformed Gibbs energy of reaction for RBK | ∆rG' for R_RBK <=> ∆rG' forward coupling for R_RBK | cytoplasm | - | - | -
V_RU_RE1317C: reverse use variable for RE1317C | 1000 flux reverse coupling for R_RE1317C => 1000 ∆rG' reverse coupling for R_RE1317C + simultaneous use for R_RE1317C | cytoplasm | - | - | -
V_DRG_RE1317C: transformed Gibbs energy of reaction for RE1317C | ∆rG' for R_RE1317C + ∆rG' reverse coupling for R_RE1317C <=> ∆rG' forward coupling for R_RE1317C | cytoplasm | - | - | -
V_FU_RE1317C: forward use variable for RE1317C | 1000 flux forward coupling for R_RE1317C => 1000 ∆rG' forward coupling for R_RE1317C + simultaneous use for R_RE1317C | cytoplasm | - | - | -
V_FU_RIBFLVtm: forward use variable for RIBFLVtm | 1000 flux forward coupling for R_RIBFLVtm => 1000 ∆rG' forward coupling for R_RIBFLVtm | cytoplasm | - | - | -
V_DRG_RIBFLVtm: transformed Gibbs energy of reaction for RIBFLVtm | ∆rG' for R_RIBFLVtm <=> ∆rG' forward coupling for R_RIBFLVtm | cytoplasm | - | - | -
V_FU_RIBt: forward use variable for RIBt | 1000 flux forward coupling for R_RIBt => 1000 ∆rG' forward coupling for R_RIBt | cytoplasm | - | - | -
V_RU_RPE: reverse use variable for RPE | 1000 flux reverse coupling for R_RPE => 1000 ∆rG' reverse coupling for R_RPE + simultaneous use for R_RPE | cytoplasm | - | - | -
V_DRG_RPE: transformed Gibbs energy of reaction for RPE | ∆rG' for R_RPE + ∆rG' reverse coupling for R_RPE <=> ∆rG' forward coupling for R_RPE | cytoplasm | - | - | -
V_FU_RPE: forward use variable for RPE | 1000 flux forward coupling for R_RPE => 1000 ∆rG' forward coupling for R_RPE + simultaneous use for R_RPE | cytoplasm | - | - | -
V_RU_RPI: reverse use variable for RPI | 1000 flux reverse coupling for R_RPI => 1000 ∆rG' reverse coupling for R_RPI + simultaneous use for R_RPI | cytoplasm | - | - | -
V_DRG_RPI: transformed Gibbs energy of reaction for RPI | ∆rG' for R_RPI + ∆rG' reverse coupling for R_RPI <=> ∆rG' forward coupling for R_RPI | cytoplasm | - | - | -
V_FU_RPI: forward use variable for RPI | 1000 flux forward coupling for R_RPI => 1000 ∆rG' forward coupling for R_RPI + simultaneous use for R_RPI | cytoplasm | - | - | -
V_FU_SACCD2: forward use variable for SACCD2 | 1000 flux forward coupling for R_SACCD2 => 1000 ∆rG' forward coupling for R_SACCD2 | cytoplasm | - | - | -
V_DRG_SACCD2: transformed Gibbs energy of reaction for SACCD2 | ∆rG' for R_SACCD2 <=> ∆rG' forward coupling for R_SACCD2 | cytoplasm | - | - | -
V_FU_SAM24MT: forward use variable for SAM24MT | 1000 flux forward coupling for R_SAM24MT => 1000 ∆rG' forward coupling for R_SAM24MT | cytoplasm | - | - | -
V_DRG_SAM24MT: transformed Gibbs energy of reaction for SAM24MT | ∆rG' for R_SAM24MT <=> ∆rG' forward coupling for R_SAM24MT | cytoplasm | - | - | -
V_FU_SBP: forward use variable for SBP | 1000 flux forward coupling for R_SBP => 1000 ∆rG' forward coupling for R_SBP | cytoplasm | - | - | -
V_DRG_SBP: transformed Gibbs energy of reaction for SBP | ∆rG' for R_SBP <=> ∆rG' forward coupling for R_SBP | cytoplasm | - | - | -
V_FU_SBPP1er: forward use variable for SBPP1er | 1000 flux forward coupling for R_SBPP1er => 1000 ∆rG' forward coupling for R_SBPP1er | cytoplasm | - | - | -
V_DRG_SBPP1er: transformed Gibbs energy of reaction for SBPP1er | ∆rG' for R_SBPP1er <=> ∆rG' forward coupling for R_SBPP1er | cytoplasm | - | - | -
V_FU_SBPP2er: forward use variable for SBPP2er | 1000 flux forward coupling for R_SBPP2er => 1000 ∆rG' forward coupling for R_SBPP2er | cytoplasm | - | - | -
V_DRG_SBPP2er: transformed Gibbs energy of reaction for SBPP2er | ∆rG' for R_SBPP2er <=> ∆rG' forward coupling for R_SBPP2er | cytoplasm | - | - | -
V_FU_SBTD_D2: forward use variable for SBTD_D2 | 1000 flux forward coupling for R_SBTD_D2 => 1000 ∆rG' forward coupling for R_SBTD_D2 | cytoplasm | - | - | -
V_DRG_SBTD_D2: transformed Gibbs energy of reaction for SBTD_D2 | ∆rG' for R_SBTD_D2 <=> ∆rG' forward coupling for R_SBTD_D2 | cytoplasm | - | - | -
V_FU_SBTD_L: forward use variable for SBTD_L | 1000 flux forward coupling for R_SBTD_L => 1000 ∆rG' forward coupling for R_SBTD_L | cytoplasm | - | - | -
V_DRG_SBTD_L: transformed Gibbs energy of reaction for SBTD_L | ∆rG' for R_SBTD_L <=> ∆rG' forward coupling for R_SBTD_L | cytoplasm | - | - | -
V_RU_SBT_Dt: reverse use variable for SBT_Dt | 1000 flux reverse coupling for R_SBT_Dt => 1000 ∆rG' reverse coupling for R_SBT_Dt + simultaneous use for R_SBT_Dt | cytoplasm | - | - | -
V_DRG_SBT_Dt: transformed Gibbs energy of reaction for SBT_Dt | ∆rG' for R_SBT_Dt + ∆rG' reverse coupling for R_SBT_Dt <=> ∆rG' forward coupling for R_SBT_Dt | cytoplasm | - | - | -
V_FU_SBT_Dt: forward use variable for SBT_Dt | 1000 flux forward coupling for R_SBT_Dt => 1000 ∆rG' forward coupling for R_SBT_Dt + simultaneous use for R_SBT_Dt | cytoplasm | - | - | -
V_RU_SBT_Lt: reverse use variable for SBT_Lt | 1000 flux reverse coupling for R_SBT_Lt => 1000 ∆rG' reverse coupling for R_SBT_Lt + simultaneous use for R_SBT_Lt | cytoplasm | - | - | -
V_DRG_SBT_Lt: transformed Gibbs energy of reaction for SBT_Lt | ∆rG' for R_SBT_Lt + ∆rG' reverse coupling for R_SBT_Lt <=> ∆rG' forward coupling for R_SBT_Lt | cytoplasm | - | - | -
V_FU_SBT_Lt: forward use variable for SBT_Lt | 1000 flux forward coupling for R_SBT_Lt => 1000 ∆rG' forward coupling for R_SBT_Lt + simultaneous use for R_SBT_Lt | cytoplasm | - | - | -
V_FU_SERAT: forward use variable for SERAT | 1000 flux forward coupling for R_SERAT => 1000 ∆rG' forward coupling for R_SERAT | cytoplasm | - | - | -
V_DRG_SERAT: transformed Gibbs energy of reaction for SERAT | ∆rG' for R_SERAT <=> ∆rG' forward coupling for R_SERAT | cytoplasm | - | - | -
V_FU_SERD_D: forward use variable for SERD_D | 1000 flux forward coupling for R_SERD_D => 1000 ∆rG' forward coupling for R_SERD_D | cytoplasm | - | - | -
V_FU_SERD_L: forward use variable for SERD_L | 1000 flux forward coupling for R_SERD_L => 1000 ∆rG' forward coupling for R_SERD_L | cytoplasm | - | - | -
V_DRG_SERD_L: transformed Gibbs energy of reaction for SERD_L | ∆rG' for R_SERD_L <=> ∆rG' forward coupling for R_SERD_L | cytoplasm | - | - | -
V_FU_SERt2r: forward use variable for SERt2r | 1000 flux forward coupling for R_SERt2r => 1000 ∆rG' forward coupling for R_SERt2r | cytoplasm | - | - | -
V_RU_SERtm: reverse use variable for SERtm | 1000 flux reverse coupling for R_SERtm => 1000 ∆rG' reverse coupling for R_SERtm + simultaneous use for R_SERtm | cytoplasm | - | - | -
V_DRG_SERtm: transformed Gibbs energy of reaction for SERtm | ∆rG' for R_SERtm + ∆rG' reverse coupling for R_SERtm <=> ∆rG' forward coupling for R_SERtm | cytoplasm | - | - | -
V_FU_SERtm: forward use variable for SERtm | 1000 flux forward coupling for R_SERtm => 1000 ∆rG' forward coupling for R_SERtm + simultaneous use for R_SERtm | cytoplasm | - | - | -
V_FU_SFGTHi: forward use variable for SFGTHi | 1000 flux forward coupling for R_SFGTHi => 1000 ∆rG' forward coupling for R_SFGTHi | cytoplasm | - | - | -
V_DRG_SFGTHi: transformed Gibbs energy of reaction for SFGTHi | ∆rG' for R_SFGTHi <=> ∆rG' forward coupling for R_SFGTHi | cytoplasm | - | - | -
V_FU_SGPL11r: forward use variable for SGPL11r | 1000 flux forward coupling for R_SGPL11r => 1000 ∆rG' forward coupling for R_SGPL11r | cytoplasm | - | - | -
V_DRG_SGPL11r: transformed Gibbs energy of reaction for SGPL11r | ∆rG' for R_SGPL11r <=> ∆rG' forward coupling for R_SGPL11r | cytoplasm | - | - | -
V_FU_SHK3Dr: forward use variable for SHK3Dr | 1000 flux forward coupling for R_SHK3Dr => 1000 ∆rG' forward coupling for R_SHK3Dr | cytoplasm | - | - | -
V_DRG_SHK3Dr: transformed Gibbs energy of reaction for SHK3Dr | ∆rG' for R_SHK3Dr <=> ∆rG' forward coupling for R_SHK3Dr | cytoplasm | - | - | -
V_FU_SHKK: forward use variable for SHKK | 1000 flux forward coupling for R_SHKK => 1000 ∆rG' forward coupling for R_SHKK | cytoplasm | - | - | -
V_DRG_SHKK: transformed Gibbs energy of reaction for SHKK | ∆rG' for R_SHKK <=> ∆rG' forward coupling for R_SHKK | cytoplasm | - | - | -
V_FU_SHSL1: forward use variable for SHSL1 | 1000 flux forward coupling for R_SHSL1 => 1000 ∆rG' forward coupling for R_SHSL1 | cytoplasm | - | - | -
V_DRG_SHSL1: transformed Gibbs energy of reaction for SHSL1 | ∆rG' for R_SHSL1 <=> ∆rG' forward coupling for R_SHSL1 | cytoplasm | - | - | -
V_RU_SHSL2: reverse use variable for SHSL2 | 1000 flux reverse coupling for R_SHSL2 => 1000 ∆rG' reverse coupling for R_SHSL2 + simultaneous use for R_SHSL2 | cytoplasm | - | - | -
V_DRG_SHSL2: transformed Gibbs energy of reaction for SHSL2 | ∆rG' for R_SHSL2 + ∆rG' reverse coupling for R_SHSL2 <=> ∆rG' forward coupling for R_SHSL2 | cytoplasm | - | - | -
V_FU_SHSL2: forward use variable for SHSL2 | 1000 flux forward coupling for R_SHSL2 => 1000 ∆rG' forward coupling for R_SHSL2 + simultaneous use for R_SHSL2 | cytoplasm | - | - | -
V_FU_SHSL4r: forward use variable for SHSL4r | 1000 flux forward coupling for R_SHSL4r => 1000 ∆rG' forward coupling for R_SHSL4r | cytoplasm | - | - | -
V_DRG_SHSL4r: transformed Gibbs energy of reaction for SHSL4r | ∆rG' for R_SHSL4r <=> ∆rG' forward coupling for R_SHSL4r | cytoplasm | - | - | -
V_FU_SPMDAT1: forward use variable for SPMDAT1 | 1000 flux forward coupling for R_SPMDAT1 => 1000 ∆rG' forward coupling for R_SPMDAT1 | cytoplasm | - | - | -
V_DRG_SPMDAT1: transformed Gibbs energy of reaction for SPMDAT1 | ∆rG' for R_SPMDAT1 <=> ∆rG' forward coupling for R_SPMDAT1 | cytoplasm | - | - | -
V_FU_SPMDt3i: forward use variable for SPMDt3i | 1000 flux forward coupling for R_SPMDt3i => 1000 ∆rG' forward coupling for R_SPMDt3i | cytoplasm | - | - | -
V_DRG_SPMDt3i: transformed Gibbs energy of reaction for SPMDt3i | ∆rG' for R_SPMDt3i <=> ∆rG' forward coupling for R_SPMDt3i | cytoplasm | - | - | -
V_FU_SPMDtex2: forward use variable for SPMDtex2 | 1000 flux forward coupling for R_SPMDtex2 => 1000 ∆rG' forward coupling for R_SPMDtex2 | cytoplasm | - | - | -
V_DRG_SPMDtex2: transformed Gibbs energy of reaction for SPMDtex2 | ∆rG' for R_SPMDtex2 <=> ∆rG' forward coupling for R_SPMDtex2 | cytoplasm | - | - | -
V_FU_SPODM: forward use variable for SPODM | 1000 flux forward coupling for R_SPODM => 1000 ∆rG' forward coupling for R_SPODM | cytoplasm | - | - | -
V_FU_SPODMm: forward use variable for SPODMm | 1000 flux forward coupling for R_SPODMm => 1000 ∆rG' forward coupling for R_SPODMm | cytoplasm | - | - | -
V_RU_SPRMt2i: reverse use variable for SPRMt2i | 1000 flux reverse coupling for R_SPRMt2i => 1000 ∆rG' reverse coupling for R_SPRMt2i + simultaneous use for R_SPRMt2i | cytoplasm | - | - | -
V_DRG_SPRMt2i: transformed Gibbs energy of reaction for SPRMt2i | ∆rG' for R_SPRMt2i + ∆rG' reverse coupling for R_SPRMt2i <=> ∆rG' forward coupling for R_SPRMt2i | cytoplasm | - | - | -
V_FU_SPRMt2i: forward use variable for SPRMt2i | 1000 flux forward coupling for R_SPRMt2i => 1000 ∆rG' forward coupling for R_SPRMt2i + simultaneous use for R_SPRMt2i | cytoplasm | - | - | -
V_RU_SQ23EPXter: reverse use variable for SQ23EPXter | 1000 flux reverse coupling for R_SQ23EPXter => 1000 ∆rG' reverse coupling for R_SQ23EPXter + simultaneous use for R_SQ23EPXter | cytoplasm | - | - | -
V_DRG_SQ23EPXter: transformed Gibbs energy of reaction for SQ23EPXter | ∆rG' for R_SQ23EPXter + ∆rG' reverse coupling for R_SQ23EPXter <=> ∆rG' forward coupling for R_SQ23EPXter | cytoplasm | - | - | -
V_FU_SQ23EPXter: forward use variable for SQ23EPXter | 1000 flux forward coupling for R_SQ23EPXter => 1000 ∆rG' forward coupling for R_SQ23EPXter + simultaneous use for R_SQ23EPXter | cytoplasm | - | - | -
V_FU_SQLEr: forward use variable for SQLEr | 1000 flux forward coupling for R_SQLEr => 1000 ∆rG' forward coupling for R_SQLEr | cytoplasm | - | - | -
V_DRG_SQLEr: transformed Gibbs energy of reaction for SQLEr | ∆rG' for R_SQLEr <=> ∆rG' forward coupling for R_SQLEr | cytoplasm | - | - | -
V_FU_SQLErx: forward use variable for SQLErx | 1000 flux forward coupling for R_SQLErx => 1000 ∆rG' forward coupling for R_SQLErx | cytoplasm | - | - | -
V_DRG_SQLErx: transformed Gibbs energy of reaction for SQLErx | ∆rG' for R_SQLErx <=> ∆rG' forward coupling for R_SQLErx | cytoplasm | - | - | -
V_FU_SQLS: forward use variable for SQLS | 1000 flux forward coupling for R_SQLS => 1000 ∆rG' forward coupling for R_SQLS | cytoplasm | - | - | -
V_DRG_SQLS: transformed Gibbs energy of reaction for SQLS | ∆rG' for R_SQLS <=> ∆rG' forward coupling for R_SQLS | cytoplasm | - | - | -
V_RU_SQLter: reverse use variable for SQLter | 1000 flux reverse coupling for R_SQLter => 1000 ∆rG' reverse coupling for R_SQLter + simultaneous use for R_SQLter | cytoplasm | - | - | -
V_DRG_SQLter: transformed Gibbs energy of reaction for SQLter | ∆rG' for R_SQLter + ∆rG' reverse coupling for R_SQLter <=> ∆rG' forward coupling for R_SQLter | cytoplasm | - | - | -
V_FU_SQLter: forward use variable for SQLter | 1000 flux forward coupling for R_SQLter => 1000 ∆rG' forward coupling for R_SQLter + simultaneous use for R_SQLter | cytoplasm | - | - | -
V_RU_SRB_Lt: reverse use variable for SRB_Lt | 1000 flux reverse coupling for R_SRB_Lt => 1000 ∆rG' reverse coupling for R_SRB_Lt + simultaneous use for R_SRB_Lt | cytoplasm | - | - | -
V_DRG_SRB_Lt: transformed Gibbs energy of reaction for SRB_Lt | ∆rG' for R_SRB_Lt + ∆rG' reverse coupling for R_SRB_Lt <=> ∆rG' forward coupling for R_SRB_Lt | cytoplasm | - | - | -
V_FU_SRB_Lt: forward use variable for SRB_Lt | 1000 flux forward coupling for R_SRB_Lt => 1000 ∆rG' forward coupling for R_SRB_Lt + simultaneous use for R_SRB_Lt | cytoplasm | - | - | -
V_FU_SSALy: forward use variable for SSALy | 1000 flux forward coupling for R_SSALy => 1000 ∆rG' forward coupling for R_SSALy | cytoplasm | - | - | -
V_DRG_SSALy: transformed Gibbs energy of reaction for SSALy | ∆rG' for R_SSALy <=> ∆rG' forward coupling for R_SSALy | cytoplasm | - | - | -
V_FU_STACHGALACT: forward use variable for STACHGALACT | 1000 flux forward coupling for R_STACHGALACT => 1000 ∆rG' forward coupling for R_STACHGALACT | cytoplasm | - | - | -
V_DRG_STACHGALACT: transformed Gibbs energy of reaction for STACHGALACT | ∆rG' for R_STACHGALACT <=> ∆rG' forward coupling for R_STACHGALACT | cytoplasm | - | - | -
V_FU_STCOATxc: forward use variable for STCOATxc | 1000 flux forward coupling for R_STCOATxc => 1000 ∆rG' forward coupling for R_STCOATxc | cytoplasm | - | - | -
V_DRG_STCOATxc: transformed Gibbs energy of reaction for STCOATxc | ∆rG' for R_STCOATxc <=> ∆rG' forward coupling for R_STCOATxc | cytoplasm | - | - | -
V_RU_SUCCt: reverse use variable for SUCCt | 1000 flux reverse coupling for R_SUCCt => 1000 ∆rG' reverse coupling for R_SUCCt + simultaneous use for R_SUCCt | cytoplasm | - | - | -
V_DRG_SUCCt: transformed Gibbs energy of reaction for SUCCt | ∆rG' for R_SUCCt + ∆rG' reverse coupling for R_SUCCt <=> ∆rG' forward coupling for R_SUCCt | cytoplasm | - | - | -
V_FU_SUCCt: forward use variable for SUCCt | 1000 flux forward coupling for R_SUCCt => 1000 ∆rG' forward coupling for R_SUCCt + simultaneous use for R_SUCCt | cytoplasm | - | - | -
V_FU_SUCCtm: forward use variable for SUCCtm | 1000 flux forward coupling for R_SUCCtm => 1000 ∆rG' forward coupling for R_SUCCtm | cytoplasm | - | - | -